. (ModelSEED/MicrobiomeNotebooks): Folate biosynthesis
Organism: Ruminococcus gauvreauii DSM 19829
13 reactions and 9 genes.
The model file names no subsystems; reactions are grouped by the subsystem or pathway that their identifiers have in BiGG, VMH, KEGG or MetaCyc, so a group may be only a fragment of its pathway.

1. chorismate:L-glutamine aminotransferase (rxn01257_c0), EC 2.6.1.85
   L-Glutamine + Chorismate <=> L-Glutamate + ADC  (cytosol)
   Genes: DBGIOG_06690

2. 7,8-dihydropteroate:L-glutamate ligase (ADP-forming) (rxn01603_c0), EC 6.3.2.12, 6.3.2.17
   ATP + L-Glutamate + Dihydropteroate => ADP + Phosphate + H+ + Dihydrofolate  (cytosol)
   Genes: (DBGIOG_02710 or DBGIOG_04320) and (DBGIOG_02710 or DBGIOG_04320)

3. Tetrahydrofolate:L-glutamate gamma-ligase (ADP-forming) (rxn00689_c0), EC 6.3.2.17
   ATP + L-Glutamate + Tetrahydrofolate => ADP + Phosphate + H+ + THF-L-glutamate  (cytosol)
   Genes: DBGIOG_02710 or DBGIOG_04320

4. 4-amino-4-deoxychorismate pyruvate-lyase (rxn03841_c0), EC 4.1.3.38
   ADC => Pyruvate + H+ + ABEE  (cytosol)
   Genes: DBGIOG_06685

5. 2-amino-4-hydroxy-6-hydroxymethyl-7,8-dihydropteridine-diphosphate:4-aminobenzoate 2-amino-4-hydroxydihydropteridine-6-methenyltransferase (rxn02201_c0), EC 2.5.1.15
   ABEE + 2-Amino-4-hydroxy-6-hydroxymethyl-7-8-dihydropteridinediphosphate => PPi + H+ + Dihydropteroate  (cytosol)
   Genes: DBGIOG_06670 or DBGIOG_06665

6. 2-amino-4-hydroxy-6-hydroxymethyl-7,8-dihydropteridine:4-aminobenzoate 2-amino-4-hydroxydihydropteridine-6-methenyltransferase (rxn02200_c0), EC 2.5.1.15
   ABEE + 6-hydroxymethyl dihydropterin <=> H2O + Dihydropteroate  (cytosol)
   Genes: DBGIOG_06670 or DBGIOG_06665

7. GTP 8,9-hydrolase (rxn00302_c0), EC 3.5.4.16
   H2O + GTP => Formamidopyrimidine nucleoside triphosphate  (cytosol)
   Genes: DBGIOG_06680

8. formamidopyrimidine nucleoside triphosphate amidohydrolase (rxn03419_c0), EC 3.5.4.16
   H2O + Formamidopyrimidine nucleoside triphosphate <=> Formate + H+ + 2,5-Diaminopyrimidine nucleoside triphosphate  (cytosol)
   Genes: DBGIOG_06680

9. 2,5-Diaminopyrimidine nucleoside triphosphate mutase (rxn03421_c0), EC 3.5.4.16
   2,5-Diaminopyrimidine nucleoside triphosphate <=> 2,5-Diamino-6-(5'-triphosphoryl-3',4'-trihydroxy-2'-oxopentyl)- amino-4-oxopyrimidine  (cytosol)
   Genes: DBGIOG_06680

10. 2-Amino-4-hydroxy-6-(erythro-1,2,3-trihydroxypropyl) dihydropteridine triphosphate hydrolase (rxn03174_c0), EC 3.5.4.16
   2,5-Diamino-6-(5'-triphosphoryl-3',4'-trihydroxy-2'-oxopentyl)- amino-4-oxopyrimidine => H2O + 7,8-Dihydroneopterin 3'-triphosphate  (cytosol)
   Genes: DBGIOG_06680 or DBGIOG_02765

11. 2-Amino-4-hydroxy-6-(erythro-1,2,3-trihydroxypropyl) dihydropteridine triphosphate phosphohydrolase (alkaline optimum) (rxn03167_c0), EC 3.1.3.1
   3 H2O + 7,8-Dihydroneopterin 3'-triphosphate => 3 Phosphate + 3 H+ + Dihydroneopterin  (cytosol)
   Genes: DBGIOG_06675

12. 2-amino-4-hydroxy-6-(D-erythro-1,2,3-trihydroxypropyl)-7,8-dihydropteridine glycolaldehyde-lyase (rxn02504_c0), EC 4.1.2.25
   Dihydroneopterin => Glycolaldehyde + 6-hydroxymethyl dihydropterin  (cytosol)

13. ATP:2-amino-4-hydroxy-6-hydroxymethyl-7,8-dihydropteridine 6'-pyrophosphotransferase (rxn02503_c0), EC 2.7.6.3
   ATP + 6-hydroxymethyl dihydropterin => AMP + H+ + 2-Amino-4-hydroxy-6-hydroxymethyl-7-8-dihydropteridinediphosphate  (cytosol)
   Genes: DBGIOG_06665

Genes: DBGIOG_06670, DBGIOG_06665, DBGIOG_06680, DBGIOG_02765, DBGIOG_06675, DBGIOG_06685, DBGIOG_06690, DBGIOG_02710, DBGIOG_04320